One subsystem of Bifidobacterium_pseudolongum (ChildrenGutMicrobialGEMs), a genome-scale metabolic model of Bifidobacterium pseudolongum: 3 reactions.

reaction | equation | compartment | EC | gene rule | PMID
D-Fructose 6-phosphate:D-glyceraldehyde-3-phosphate glycolaldehyde | Glyceraldehyde3-phosphate + D-fructose-6-phosphate <=> D-Xylulose5-phosphate + D-Erythrose4-phosphate | cyrosol | 2.2.1.1 | - | -
Sedoheptulose 1,7-bisphosphate D-glyceraldehyde-3-phosphate-lyase | Sedoheptulose 1,7-bisphosphate <=> D-Erythrose4-phosphate + Glycerone-phosphate | cyrosol | 4.1.2.- | - | -
D-Fructose-6-phosphate D-erythrose-4-phosphate-lyase | H+ + Phosphate + D-fructose-6-phosphate => Acetylphosphate + H2O + D-Erythrose4-phosphate | cyrosol | 4.1.2.22 | - | -

Subsystem: Carbon fixation in photosynthetic organisms